AGORA2 Escherichia coli KTE113: Phenylpropanoid biosynthesis
Organism: Escherichia coli KTE113
4 reactions and 2 genes.

- Coniferaldehyde + H2O + NADP+ <=> Ferulate + 2 H+ + NADPH in the cytosol. Coniferyl aldehyde:NADP oxidoreductase, encoded by WP_001313766.1 or WIE_RS15610.
- Coniferaldehyde + H2O + NAD+ <=> Ferulate + 2 H+ + NADH in the cytosol. Coniferyl aldehyde:NAD oxidoreductase, encoded by WP_001313766.1 or WIE_RS15610.
- H2O + NADP+ + Sinapaldehyde <=> 2 H+ + NADPH + Sinapate in the cytosol. sinapoyl aldehyde:NADP oxidoreductase, encoded by WP_001313766.1 or WIE_RS15610.
- H2O + NAD+ + Sinapaldehyde <=> 2 H+ + NADH + Sinapate in the cytosol. sinapoyl aldehyde:NAD oxidoreductase, encoded by WIE_RS15610 or WP_001313766.1.

Genes: WP_001313766.1, WIE_RS15610